Starch and sucrose metabolism in Lactobacillus helveticus (strain DPC 4571)
Subsystem of Path2Models BMID000000140544, a genome-scale metabolic model of Lactobacillus helveticus (strain DPC 4571). It holds 13 reactions and 18 genes.
The model assigns no subsystems; reactions are grouped by the KEGG pathway of their KEGG reaction, so a group may be only a fragment of its pathway. Arrows are two-way because the pipeline did not curate directions.

1. alpha-D-Glucose 6-phosphate ketol-isomerase (MNXR35757_i), EC 5.3.1.9
   beta-D-fructofuranose 6-phosphate(2-) ⇌ alpha-D-glucose 6-phosphate(2-)  (intracellular)
   Genes: lhv_0795 or MetaCyc_GJEN_741_MONOMER

2. alpha-D-Glucose 1-phosphate 1,6-phosphomutase (MNXR34277_i), EC 5.4.2.10, 5.4.2.2, 5.4.2.5, 5.4.2.6, 5.4.2.8
   alpha-D-glucose 6-phosphate(2-) ⇌ alpha-D-glucose 1-phosphate(2-)  (intracellular)
   Genes: lhv_0728 or MetaCyc_GJEN_682_MONOMER

3. UTP:alpha-D-glucose-1-phosphate uridylyltransferase (MNXR37123_i), EC 2.7.7.9
   H(+) + diphosphate(3-) + UDP-D-glucose(2-) ⇌ H(+) + UTP (3-) + alpha-D-glucose 1-phosphate(2-)  (intracellular)
   Genes: lhv_0657 or lhv_1784 or MetaCyc_GJEN_621_MONOMER or MetaCyc_GJEN_1571_MONOMER

4. ATP:alpha-D-glucose-1-phosphate adenylyltransferase (MNXR33815_i), EC 2.7.7.27
   H(+) + ATP + alpha-D-glucose 1-phosphate(2-) ⇌ diphosphate(3-) + ADP-D-glucose  (intracellular)
   Genes: lhv_0727 or MetaCyc_GJEN_681_MONOMER

5. ATP:D-fructose 6-phosphotransferase (MNXR35952_i), EC 2.7.1.1, 2.7.1.4
   H(+) + ADP + beta-D-fructofuranose 6-phosphate(2-) ⇌ beta-D-fructofuranose + ATP  (intracellular)
   Genes: lhv_0022 or MetaCyc_GJEN_19_MONOMER

6. sucrose alpha-glucohydrolase (MNXR11052_i), EC 3.2.1.20, 3.2.1.21, 3.2.1.22, 3.2.1.26, 3.2.1.48
   sucrose + H2O ⇌ beta-D-fructofuranose + alpha-D-glucose  (intracellular)
   Genes: lhv_2002

7. maltose glucohydrolase (MNXR14508_i), EC 3.2.1.20
   maltose + H2O ⇌ 2 alpha-D-glucose  (intracellular)
   Genes: lhv_2002

8. Isomaltose 6-alpha-D-glucanohydrolase (MNXR58100_i), EC 3.2.1.10, 3.2.1.21
   H2O + isomaltose ⇌ D-glucopyranose + alpha-D-glucose  (intracellular)
   Genes: MetaCyc_GJEN_1754_MONOMER

9. Maltose:phosphate 1-beta-D-glucosyltransferase (MNXR14845_i), EC 2.4.1.8
   maltose + phosphate ⇌ D-glucopyranose + beta-D-glucose 1-phosphate(2-)  (intracellular)
   Genes: lhv_2000

10. beta-D-Glucose 1-phosphate 1,6-phosphomutase (MNXR6562_i), EC 5.4.2.6
   beta-D-glucose 1-phosphate(2-) ⇌ beta-D-glucose 6-phosphate(2-)  (intracellular)
   Genes: lhv_1999 or MetaCyc_GJEN_1751_MONOMER

11. 1,4-alpha-D-Glucan:1,4-alpha-D-glucan 4-alpha-D-glycosyltransferase (MNXR59801_i), EC 2.4.1.25
   maltose ⇌ D-glucopyranose + linear maltodextrin  (intracellular)
   Genes: lhv_2002

12. R02780 (MNXR15148_i), EC 2.7.1.69
   2 H(+) + alpha,alpha-trehalose 6-phosphate(2-) + Protein histidine ⇌ alpha,alpha-trehalose + Protein N(pi)-phospho-L-histidine  (intracellular)
   Genes: lhv_0640

13. Protein-N(pai)-phosphohistidine:sugar N(pai)-phosphotransferase (MNXR15560_i), EC 2.7.1.69
   2 H(+) + maltose 6'-phosphate(2-) + Protein histidine ⇌ maltose + Protein N(pi)-phospho-L-histidine  (intracellular)
   Genes: lhv_0640

Genes: lhv_0795, MetaCyc_GJEN_741_MONOMER, lhv_0728, MetaCyc_GJEN_682_MONOMER, lhv_0657, lhv_1784, MetaCyc_GJEN_621_MONOMER, MetaCyc_GJEN_1571_MONOMER, lhv_0022, MetaCyc_GJEN_19_MONOMER, lhv_2002, lhv_0727, MetaCyc_GJEN_681_MONOMER, lhv_1999, MetaCyc_GJEN_1751_MONOMER, lhv_2000, lhv_0640, MetaCyc_GJEN_1754_MONOMER